Pseudomonas_SEED_model (Devlin-Moyer/macaw): Glycine, serine and threonine metabolism
Organism: Pseudomonas putida KT2440
31 reactions and 64 genes.
The model file names no subsystems; reactions are grouped by the subsystem or pathway that their identifiers have in BiGG, VMH, KEGG or MetaCyc, so a group may be only a fragment of its pathway.

1. ATP:L-aspartate 4-phosphotransferase (rxn00337_c0), EC 2.7.2.4
   ATP + L-Aspartate <-> ADP + 4-Phospho-L-aspartate  (cytosol_0)
   Genes: PP_4473 or PP_5289

2. L-Aspartate-4-semialdehyde:NADP+ oxidoreductase (phosphorylating) (rxn01643_c0), EC 1.2.1.11
   NADPH + H+ + 4-Phospho-L-aspartate -> NADP + Phosphate + L-Aspartate4-semialdehyde  (cytosol_0)
   Genes: (PP_1989 or PP_1147) or (PP_1989 or PP_1147)

3. L-Homoserine:NAD+ oxidoreductase (rxn01301_c0), EC 1.1.1.3
   NAD + L-Homoserine <-> NADH + H+ + L-Aspartate4-semialdehyde  (cytosol_0)
   Genes: (PP_0664 or PP_1470) or (PP_0664 or PP_1470)

4. L-Homoserine:NADP+ oxidoreductase (rxn01302_c0), EC 1.1.1.3
   NADP + L-Homoserine <-> NADPH + H+ + L-Aspartate4-semialdehyde  (cytosol_0)
   Genes: (PP_1470 or PP_0664) or (PP_0664 or PP_1470)

5. ATP:(R)-glycerate 3-phosphotransferase (rxn01102_c0), EC 2.7.1.31
   ATP + Glycerate <-> ADP + H+ + 3-Phosphoglycerate  (cytosol_0)
   Genes: PP_4300 or (PP_3134 or PP_1212 or PP_2381 or PP_3178) or PP_5357

6. 3-Phospho-D-glycerate:NAD+ 2-oxidoreductase (rxn01101_c0), EC 1.1.1.95
   NAD + 3-Phosphoglycerate <-> NADH + H+ + 3-Phosphonooxypyruvate  (cytosol_0)
   Genes: PP_4589 or PP_3225 or PP_5155 or PP_2533 or PP_4316

7. 3-Phosphoserine:2-oxoglutarate aminotransferase (rxn02914_c0), EC 2.6.1.52
   2-Oxoglutarate + phosphoserine <-> L-Glutamate + 3-Phosphonooxypyruvate  (cytosol_0)
   Genes: PP_1768

8. Aminoacetone:oxygen oxidoreductase(deaminating)(flavin-containing) (rxn01833_c0), EC 1.4.3.21, 1.4.3.4
   H2O + O2 + Aminoacetone -> NH3 + H2O2 + 2-Oxopropanal  (cytosol_0)
   Genes: PP_4155

9. D-Glycerate:NADP+ 2-oxidoreductase (rxn01013_c0), EC 1.1.1.79, 1.1.1.81
   NADP + Glycerate <-> NADPH + H+ + Hydroxypyruvate  (cytosol_0)
   Genes: (PP_1261 or PP_1707) or (PP_1261 or PP_1707)

10. D Glycerate NAD plus 2 oxidoreductase (rxn01011_c0), EC 1.1.1.26, 1.1.1.29, 1.1.1.81
   NAD + Glycerate <-> NADH + H+ + Hydroxypyruvate  (cytosol_0)
   Genes: (PP_1707 or PP_1261) or PP_1261 or PP_0762 or (PP_1707 or PP_1261)

11. ATP:L-homoserine O-phosphotransferase (rxn01300_c0), EC 2.7.1.39
   ATP + L-Homoserine <-> ADP + H+ + O-Phospho-L-homoserine  (cytosol_0)
   Genes: PP_0121

12. O phospho L homoserine phosphate lyase adding waterL threonine forming (rxn01069_c0), EC 4.2.3.1, 4.2.99.2
   H2O + O-Phospho-L-homoserine -> Phosphate + L-Threonine  (cytosol_0)
   Genes: PP_1471 or PP_0662

13. L threonine ammonia lyase 2 oxobutanoate forming (rxn00737_c0), EC 4.3.1.19
   L-Threonine -> NH3 + 2-Oxobutyrate  (cytosol_0)
   Genes: PP_5149 or PP_3446

14. L threonine acetaldehyde lyase glycine forming (rxn00541_c0), EC 4.1.2.5
   L-Threonine <-> Glycine + Acetaldehyde  (cytosol_0)
   Genes: PP_0321

15. 5,10-Methylenetetrahydrofolate:glycine hydroxymethyltransferase (rxn00692_c0), EC 2.1.2.1
   H2O + Glycine + 5-10-Methylenetetrahydrofolate <-> L-Serine + Tetrahydrofolate  (cytosol_0)
   Genes: PP_0322 or PP_0671

16. L-serine ammonia-lyase (rxn00165_c0), EC 4.2.1.13, 4.3.1.17, 4.3.1.19
   L-Serine -> NH3 + Pyruvate  (cytosol_0)
   Genes: (PP_0297 or PP_0987 or PP_3144) and (PP_0987 or PP_3144 or PP_0297)

17. serine racemase (rxn00425_c0), EC 5.1.1.10, 5.1.1.18
   L-Serine <-> D-Serine  (cytosol_0)
   Genes: PP_3722

18. L serine hydro lyase adding 1 C indol 3 ylglycerol 3 phosphate L tryptophan and glyceraldehyde 3 phosphate forming (rxn01964_c0), EC 4.2.1.20
   L-Serine + Indoleglycerol phosphate -> H2O + L-Tryptophan + Glyceraldehyde3-phosphate  (cytosol_0)
   Genes: (PP_0082 and PP_0083) or (PP_2913 or PP_3322)

19. S aminomethyldihydrolipoylprotein 6S tetrahydrofolate aminomethyltransferase ammonia forming (rxn06600_c0), EC 2.1.2.10
   Tetrahydrofolate + S-Aminomethyldihydrolipoylprotein -> NH3 + 5-10-Methylenetetrahydrofolate + Dihydrolipolprotein  (cytosol_0)
   Genes: ((PP_0986 or PP_5194) and (PP_5193 or PP_0989)) or PP_1664

20. dihydrolipoylprotein:NAD+ oxidoreductase (rxn06493_c0), EC 1.8.1.4
   NAD + Dihydrolipolprotein <-> NADH + H+ + Lipoylprotein  (cytosol_0)
   Genes: PP_5366 or ((PP_0988 or PP_5192) and (PP_0989 or PP_5193)) or ((PP_0989 or PP_5193) and unknown genes

21. glycine lipoylprotein oxidoreductase decarboxylating and acceptor aminomethylating (rxn06377_c0), EC 1.4.4.2
   Glycine + H+ + Lipoylprotein -> CO2 + S-Aminomethyldihydrolipoylprotein  (cytosol_0)
   Genes: PP_5192 or PP_0988

22. glycine oxygen oxidoreductase deaminating (rxn00269_c0), EC 1.4.3.19, 1.4.3.2, 1.4.3.3
   H2O + O2 + Glycine -> NH3 + H2O2 + Glyoxalate  (cytosol_0)
   Genes: PP_0612

23. L-Arginine:glycine amidinotransferase (rxn00404_c0), EC 2.1.4.1
   Glycine + L-Arginine <-> Ornithine + Glycocyamine  (cytosol_0)
   Genes: PP_2168

24. O phospho L serine phosphohydrolase (rxn00420_c0), EC 3.1.3.3
   H2O + phosphoserine -> Phosphate + L-Serine  (cytosol_0)
   Genes: PP_4909 or PP_1721 or PP_5130 or PP_5147

25. rxn12191 (rxn12191_c0), EC 1.1.1.-, 1.1.1.1
   NADP + Choline <-> NADPH + H+ + Betaine aldehyde  (cytosol_0)
   Genes: PP_2049 or PP_2426 or PP_2650 or PP_3839 or PP_2682 or PP_4760

26. p-cumic alcohol:NAD+ oxidoreductase (rxn01867_c0), EC 1.2.1.8
   H2O + NAD + Betaine aldehyde -> NADH + 2 H+ + BET  (cytosol_0)
   Genes: PP_5063

27. p-Cumic alcohol:NADP+ oxidoreductase (rxn01868_c0), EC 1.2.1.8
   H2O + NADP + Betaine aldehyde -> NADPH + 2 H+ + BET  (cytosol_0)
   Genes: PP_5063

28. choline dehydrogenase (rxn10770_c0), EC 1.1.1.1
   NAD + Choline <-> NADH + H+ + Betaine aldehyde  (cytosol_0)
   Genes: PP_5064 or (PP_2682 or PP_4760 or PP_3839 or PP_2650 or PP_2049 or PP_2426)

29. L cystathionine cysteine lyase deaminating 2 oxobutanoate forming (rxn00742_c0), EC 4.4.1.1
   H2O + Cystathionine -> NH3 + L-Cysteine + 2-Oxobutyrate  (cytosol_0)
   Genes: PP_4594

30. Creatine amidinohydrolase (rxn01142_c0), EC 3.5.3.3
   H2O + Creatine <-> Urea + Sarcosine  (cytosol_0)
   Genes: PP_4523

31. Sarcosine:oxygen oxidoreductase (demethylating) (rxn00433_c0), EC 1.5.3.1
   H2O + O2 + Sarcosine -> H2O2 + Glycine + Formaldehyde  (cytosol_0)
   Genes: PP_0325 and PP_0323